Clostridium hathewayi DSM 13479 (cgj-tang/MAMBO_MCMC_run): Cell wall biosynthesis
Organism: Hungatella hathewayi DSM 13479
38 reactions and 14 genes.
The model file names no subsystems; reactions are grouped by the subsystem or pathway that their identifiers have in BiGG, VMH, KEGG or MetaCyc, so a group may be only a fragment of its pathway.

1. R07384
   CMP + 2 H+ + Plasmenylethanolamine <-> 1-Alkenyl-2-acylglycerol + CDP-ethanolamine(1-)  (cytosol)
   Genes: g.26553.CDS.4629 [g244] or g.26553.CDS.4618 [g245]

2. CDP-glycerol polyglycerophosphate glycerophosphotransferase
   N-Acetyl-beta-D-mannosaminyl-1,4-N-acetyl-D- glucosaminyldiphosphoundecaprenol + 45 CDPglycerol <-> 45 CMP + 45 H+ + Prenol-45n teichoic acid  (cytosol)
   Genes: Unknown [g18]

3. D-alanine-polyphosphoribitol ligase
   45 D-alanine + 45 ATP + Prenol-45n teichoic acid -> 45 AMP + 45 H2O + 45 Diphosphate + Prenol-45n teichoic acid-alanine substituted  (cytosol)
   Genes: Unknown [g18]

4. Teichoic acid D-alanine substituted export
   Peptidoglycan polymer (n-1 subunits) + Prenol-45n teichoic acid-alanine substituted <-> glycerol teichoic acid (n=45), linked, D-ala substituted + Undecaprenyl phosphate  (cytosol)
   Genes: g.26553.CDS.2993 [g869] and (g.26553.CDS.3340 [g870] or g.26553.CDS.16 [g871] or g.26553.CDS.2712 [g872])

5. Teichoic acid glucose substituted export
   Peptidoglycan polymer (n-1 subunits) + Prenol-45n teichoic acid-glucose substituted <-> glycerol teichoic acid (n=45), linked, glucose substituted + Undecaprenyl phosphate  (cytosol)
   Genes: g.26553.CDS.2993 [g869] and (g.26553.CDS.16 [g871] or g.26553.CDS.2712 [g872] or g.26553.CDS.3340 [g870])

6. Teichoic acid unsubstituted export
   Peptidoglycan polymer (n-1 subunits) + Prenol-45n teichoic acid <-> glycerol teichoic acid (n=45), linked, unsubstituted + Undecaprenyl phosphate  (cytosol)
   Genes: (g.26553.CDS.3340 [g870] or g.26553.CDS.16 [g871] or g.26553.CDS.2712 [g872]) and g.26553.CDS.2993 [g869]

7. Polyglycerol-phosphate alpha-glucosyltransferase
   Prenol-45n teichoic acid + 45 UDPglucose <-> 45 H+ + Prenol-45n teichoic acid-glucose substituted + 45 UDP  (cytosol)
   Genes: Unknown [g18]

8. Ethanolamine phosphorylase, EC 4.99.1.-
   etha + phosphate -> (2-Aminoethyl)phosphonate + Hydrogen peroxide  (cytosol)
   Genes: g.26553.CDS.2233 [g384]

9. Hexadecanoyl(palmitoyl)-glycerol-3-phosphate O-acyltransferase
   Glycerol 3-phosphate + fa6coa,Iso-C16:0 CoA Isohexadecanoyl-CoA <-> 1-hexadecanoyl-sn-glycerol 3-phosphate + CoA  (cytosol)
   Genes: g.26553.CDS.4465 [g437] and g.26553.CDS.4851 [g436]

10. isoheptadecanoyl-UDP-glucosyltransferase (monoglucosyl)
   1,2-Diisoheptadecanoyl-sn-glycerol + UDPglucose <-> H+ + Monoglucosyl-1,2 diisoheptadecanoylglycerol + UDP  (cytosol)
   Genes: g.26553.CDS.5880 [g102]

11. isoheptadecanoyl-UDP-glucosyltransferase (diglucosyl)
   Monoglucosyl-1,2 diisoheptadecanoylglycerol + UDPglucose <-> Diglucosyl-1,2 diisoheptadecanoylglycerol + H+ + UDP  (cytosol)
   Genes: g.26553.CDS.5880 [g102]

12. isoheptadecanoyl-lipoteichoic acid synthesis (n=24), linked, unsubstituted, EC 2.7.8.12
   24 CDPglycerol + Diglucosyl-1,2 diisoheptadecanoylglycerol <-> 24 CMP + 24 H+ + Isoheptadecanoyllipoteichoic acid (n=24), linked, unsubstituted  (cytosol)
   Genes: Unknown [g18]

13. Isoheptadecanoyl-lipoteichoic acid synthesis n=24 linked glucose substituted
   Isoheptadecanoyllipoteichoic acid (n=24), linked, unsubstituted + 24 UDPglucose <-> 24 H+ + Isoheptadecanoyllipoteichoic acid (n=24), linked, glucose substituted + 24 UDP  (cytosol)
   Genes: Unknown [g18]

14. Isoheptadecanoyl-lipoteichoic acid synthesis n=24 unlinked D-alanine substituted
   24 D-alanine + 24 ATP + Isoheptadecanoyllipoteichoic acid (n=24), linked, unsubstituted -> 24 AMP + 24 H2O + Isoheptadecanoyllipoteichoic acid (n=24), linked, D-alanine substituted + 24 Diphosphate  (cytosol)
   Genes: Unknown [g18]

15. isoheptadecanoyl-lipoteichoic acid synthesis (n=24), linked, N-acetylglucosamine substituted, EC 2.7.8.-
   Isoheptadecanoyllipoteichoic acid (n=24), linked, unsubstituted + 24 UDP-N-acetyl-alpha-D-glucosamine(2-) <-> 24 H+ + Isoheptadecanoyllipoteichoic acid (n=24), linked, N-acetyl-D-glucosamine + 24 UDP  (cytosol)
   Genes: Unknown [g18]

16. isopentadecanoyl-UDP-glucosyltransferase (monoglucosyl)
   1,2-Diisopentadecanoyl-sn-glycerol + UDPglucose <-> H+ + Monoglucosyl-1,2 diisopentadecanoylglycerol + UDP  (cytosol)
   Genes: g.26553.CDS.5880 [g102]

17. isopentadecanoyl-UDP-glucosyltransferase (diglucosyl)
   Monoglucosyl-1,2 diisopentadecanoylglycerol + UDPglucose <-> Diglucosyl-1,2 diisopentadecanoylglycerol + H+ + UDP  (cytosol)
   Genes: g.26553.CDS.5880 [g102]

18. isotetradecanoyl-UDP-glucosyltransferase (monoglucosyl)
   1,2-Diisotetradecanoyl-sn-glycerol + UDPglucose <-> H+ + Monoglucosyl-1,2 diisotetradecanoylglycerol + UDP  (cytosol)
   Genes: g.26553.CDS.5880 [g102]

19. isotetradecanoyl-UDP-glucosyltransferase (diglucosyl)
   Monoglucosyl-1,2 diisotetradecanoylglycerol + UDPglucose <-> Diglucosyl-1,2 diisotetradecanoylglycerol + H+ + UDP  (cytosol)
   Genes: g.26553.CDS.5880 [g102]

20. isohexadecanoyl-UDP-glucosyltransferase (monoglucosyl)
   1,2-Diisohexadecanoyl-sn-glycerol + UDPglucose <-> H+ + Monoglucosyl-1,2 diisohexadecanoylglycerol + UDP  (cytosol)
   Genes: g.26553.CDS.5880 [g102]

21. isohexadecanoyl-UDP-glucosyltransferase (diglucosyl)
   Monoglucosyl-1,2 diisohexadecanoylglycerol + UDPglucose <-> Diglucosyl-1,2 diisohexadecanoylglycerol + H+ + UDP  (cytosol)
   Genes: g.26553.CDS.5880 [g102]

22. Myristoyl-UDP-glucosyltransferase monoglucosyl
   1,2-Diacyl-sn-glycerol (ditetradecanoyl, n-C14:0) + UDPglucose <-> H+ + Monoglucosyl-1,2 dimyristoylglycerol + UDP  (cytosol)
   Genes: g.26553.CDS.5880 [g102]

23. Myristoyl-UDP-glucosyltransferase diglucosyl
   Monoglucosyl-1,2 dimyristoylglycerol + UDPglucose <-> Diglucosyl-1,2 dimyristoylglycerol + H+ + UDP  (cytosol)
   Genes: g.26553.CDS.5880 [g102]

24. Peptidoglycan subunit synthesis
   Peptidoglycan polymer (n-1 subunits) + H+ + Undecaprenyl-diphospho-N-acetylmuramoyl-(N-acetylglucosamine)-L-ala-D-glu-meso-2,6-diaminopimeloyl-D-ala-D-ala -> Peptidoglycan polymer (n subunits) + CO2 + Undecaprenyl diphosphate  (cytosol)
   Genes: g.26553.CDS.1470 [g765] or g.26553.CDS.82 [g766] or g.26553.CDS.4091 [g767]

25. Palmitoyl-UDP-glucosyltransferase monoglucosyl
   1,2-Diacyl-sn-glycerol (dihexadecanoyl, n-C16:0) + UDPglucose <-> H+ + Monoglucosyl-1,2 dipalmitoylglycerol + UDP  (cytosol)
   Genes: g.26553.CDS.5880 [g102]

26. Palmitoyl-UDP-glucosyltransferase diglucosyl
   Monoglucosyl-1,2 dipalmitoylglycerol + UDPglucose <-> Diglucosyl-1,2 dipalmitoylglycerol + H+ + UDP  (cytosol)
   Genes: g.26553.CDS.5880 [g102]

27. Stearoyl-UDP-glucosyltransferase monoglucosyl
   1,2-Diacyl-sn-glycerol (dioctadecanoyl, n-C18:0) + UDPglucose -> H+ + Monoglucosyl-1,2 distearoylglycerol + UDP  (cytosol)
   Genes: g.26553.CDS.5880 [g102]

28. Stearoyl-UDP-glucosyltransferase diglucosyl
   Monoglucosyl-1,2 distearoylglycerol + UDPglucose -> Diglucosyl-1,2 distearoylglycerol + H+ + UDP  (cytosol)
   Genes: g.26553.CDS.5880 [g102]

29. stearoyl-lipoteichoic acid synthesis (n=24), linked, unsubstituted, EC 2.7.8.12
   24 CDPglycerol + Diglucosyl-1,2 distearoylglycerol <-> 24 CMP + 24 H+ + Stearoyllipoteichoic acid (n=24), linked, unsubstituted  (cytosol)
   Genes: Unknown [g18]

30. Stearoyl-lipoteichoic acsd synthesis n=24 linked glucose substituted
   Stearoyllipoteichoic acid (n=24), linked, unsubstituted + 24 UDPglucose <-> 24 H+ + Stearoyllipoteichoic acid (n=24), linked, glucose substituted + 24 UDP  (cytosol)
   Genes: Unknown [g18]

31. Stearoyl-lipoteichoic acid synthesis n=24 unlinked D-alanine substituted
   24 D-alanine + 24 ATP + Stearoyllipoteichoic acid (n=24), linked, unsubstituted -> 24 AMP + 24 H2O + 24 Diphosphate + Stearoyllipoteichoic acid (n=24), linked, D-alanine substituted  (cytosol)
   Genes: Unknown [g18]

32. stearoyl-lipoteichoic acid synthesis (n=24), linked, N-acetylglucosamine substituted, EC 2.7.8.-
   Stearoyllipoteichoic acid (n=24), linked, unsubstituted + 24 UDP-N-acetyl-alpha-D-glucosamine(2-) <-> 24 H+ + Stearoyllipoteichoic acid (n=24), linked, N-acetyl-D-glucosamine + 24 UDP  (cytosol)
   Genes: Unknown [g18]

33. Tetradecanoyl-CoA(myristoyl)-glycerol-3-phosphate O-acyltransferase
   Glycerol 3-phosphate + Tetradecanoyl-CoA (n-C14:0CoA) <-> 1-tetradecanoyl-sn-glycerol 3-phosphate + CoA  (cytosol)
   Genes: g.26553.CDS.4465 [g437] and g.26553.CDS.4851 [g436]

34. anteisoheptadecanoyl-lipoteichoic acid synthesis (n=24), linked, unsubstituted, EC 2.7.8.12
   24 CDPglycerol + Diglucosyl-1,2 dianteisoheptadecanoylglycerol <-> Anteisoheptadecanoyllipoteichoic acid (n=24), linked, unsubstituted + 24 CMP + 24 H+  (cytosol)
   Genes: Unknown [g18]

35. Anteisoheptadecanoyl-lipoteichoic acid synthesis n=24 linked glucose substituted
   Anteisoheptadecanoyllipoteichoic acid (n=24), linked, unsubstituted + 24 UDPglucose <-> Anteisoheptadecanoyllipoteichoic acid (n=24), linked, glucose substituted + 24 H+ + 24 UDP  (cytosol)
   Genes: Unknown [g18]

36. Anteisoheptadecanoyl-lipoteichoic acid synthesis n=24 unlinked D-alanine substituted
   Anteisoheptadecanoyllipoteichoic acid (n=24), linked, unsubstituted + 24 D-alanine + 24 ATP -> Anteisoheptadecanoyllipoteichoic acid (n=24), linked, D-alanine substituted + 24 AMP + 24 H2O + 24 Diphosphate  (cytosol)
   Genes: Unknown [g18]

37. anteisoheptadecanoyl-lipoteichoic acid synthesis (n=24), linked, N-acetylglucosamine substituted, EC 2.7.8.-
   Anteisoheptadecanoyllipoteichoic acid (n=24), linked, unsubstituted + 24 UDP-N-acetyl-alpha-D-glucosamine(2-) <-> Anteisoheptadecanoyllipoteichoic acid (n=24), linked, N-acetyl-D-glucosamine + 24 H+ + 24 UDP  (cytosol)
   Genes: Unknown [g18]

38. Minor teichoic acid synthesis (n=30)
   H2O + 30 UDP-N-acetyl-D-galactosamine(2-) + 30 UDPglucose <-> minor teichoic acid (acetylgalactosamine glucose phosphate, n=30) + 30 UDP + 30 UMP  (cytosol)
   Genes: Unknown [g18]